ATP-driven transport in an organism or community that the file does not name
Subsystem of GCF_009874055.1 (pascalaldo/bigg_models_data), a genome-scale metabolic model of an organism or community that the file does not name. It holds 12 reactions and 22 genes.
The model file names no subsystems; reactions are grouped by the subsystem or pathway that their identifiers have in BiGG, VMH, KEGG or MetaCyc, so a group may be only a fragment of its pathway.

reaction | equation | compartment | EC | gene rule | PMID
L-arginine transport via ABC system | L-Arginine [extracellular space] + ATP [cytosol] + H2O [cytosol] -> ADP [cytosol] + L-Arginine [cytosol] + H+ [cytosol] + Phosphate [cytosol] | several | 3.6.3.21 | CLOINNGCF_009874055_03640 or CLOINNGCF_009874055_05455 or CLOINNGCF_009874055_05460 or CLOINNGCF_009874055_21310 or (CLOINNGCF_009874055_00540 and CLOINNGCF_009874055_00545 and CLOINNGCF_009874055_00550) | -
L-asparagine transport via ABC system | L-Asparagine [extracellular space] + ATP [cytosol] + H2O [cytosol] -> ADP [cytosol] + L-Asparagine [cytosol] + H+ [cytosol] + Phosphate [cytosol] | several | - | CLOINNGCF_009874055_03640 or CLOINNGCF_009874055_05455 or CLOINNGCF_009874055_05460 or CLOINNGCF_009874055_21310 | -
Glycine transport via ABC system | ATP [cytosol] + Glycine [extracellular space] + H2O [cytosol] -> ADP [cytosol] + Glycine [cytosol] + H+ [cytosol] + Phosphate [cytosol] | several | - | CLOINNGCF_009874055_03640 or CLOINNGCF_009874055_05455 or CLOINNGCF_009874055_05460 or CLOINNGCF_009874055_21310 | -
L-lysine transport via ABC system | ATP [cytosol] + H2O [cytosol] + L-Lysine [extracellular space] -> ADP [cytosol] + H+ [cytosol] + L-Lysine [cytosol] + Phosphate [cytosol] | several | 3.6.3.21 | CLOINNGCF_009874055_03640 or CLOINNGCF_009874055_05455 or CLOINNGCF_009874055_05460 or CLOINNGCF_009874055_21310 | -
NAabc | ATP [cytosol] + H2O [cytosol] + Sodium [extracellular space] -> ADP [cytosol] + H+ [cytosol] + Sodium [cytosol] + Phosphate [cytosol] | several | - | CLOINNGCF_009874055_00780 or CLOINNGCF_009874055_08835 or CLOINNGCF_009874055_09370 | -
NO3abc | ATP [cytosol] + H2O [cytosol] + Nitrate [extracellular space] -> ADP [cytosol] + H+ [cytosol] + Nitrate [cytosol] + Phosphate [cytosol] | several | - | CLOINNGCF_009874055_00395 or CLOINNGCF_009874055_17160 or (CLOINNGCF_009874055_20460 and CLOINNGCF_009874055_20465 and CLOINNGCF_009874055_20470) | -
PHEabc | ATP [cytosol] + H2O [cytosol] + L-Phenylalanine [extracellular space] -> ADP [cytosol] + H+ [cytosol] + L-Phenylalanine [cytosol] + Phosphate [cytosol] | several | - | CLOINNGCF_009874055_03640 or CLOINNGCF_009874055_05455 or CLOINNGCF_009874055_05460 or CLOINNGCF_009874055_21310 | -
PPATabc | ATP [cytosol] + H2O [cytosol] + Phosphonate [extracellular space] -> ADP [cytosol] + H+ [cytosol] + Phosphate [cytosol] + Phosphonate [cytosol] | several | - | CLOINNGCF_009874055_05700 or CLOINNGCF_009874055_05715 | -
L-serine transport via ABC system | ATP [cytosol] + H2O [cytosol] + L-Serine [extracellular space] -> ADP [cytosol] + H+ [cytosol] + Phosphate [cytosol] + L-Serine [cytosol] | several | - | CLOINNGCF_009874055_03640 or CLOINNGCF_009874055_05455 or CLOINNGCF_009874055_05460 or CLOINNGCF_009874055_21310 | -
L-threonine transport via ABC system | ATP [cytosol] + H2O [cytosol] + L-Threonine [extracellular space] -> ADP [cytosol] + H+ [cytosol] + Phosphate [cytosol] + L-Threonine [cytosol] | several | - | CLOINNGCF_009874055_03640 or CLOINNGCF_009874055_05455 or CLOINNGCF_009874055_05460 or CLOINNGCF_009874055_21310 or (CLOINNGCF_009874055_01985 and CLOINNGCF_009874055_01990 and CLOINNGCF_009874055_01995 and CLOINNGCF_009874055_02000 and CLOINNGCF_009874055_02005) | -
TRPabc | ATP [cytosol] + H2O [cytosol] + L-Tryptophan [extracellular space] -> ADP [cytosol] + H+ [cytosol] + Phosphate [cytosol] + L-Tryptophan [cytosol] | several | - | CLOINNGCF_009874055_03640 or CLOINNGCF_009874055_05455 or CLOINNGCF_009874055_05460 or CLOINNGCF_009874055_21310 | -
TYRabc | ATP [cytosol] + H2O [cytosol] + L-Tyrosine [extracellular space] -> ADP [cytosol] + H+ [cytosol] + Phosphate [cytosol] + L-Tyrosine [cytosol] | several | - | CLOINNGCF_009874055_03640 or CLOINNGCF_009874055_05455 or CLOINNGCF_009874055_05460 or CLOINNGCF_009874055_21310 | -

Genes: CLOINNGCF_009874055_03640, CLOINNGCF_009874055_05455, CLOINNGCF_009874055_05460, CLOINNGCF_009874055_21310, CLOINNGCF_009874055_00540, CLOINNGCF_009874055_00545, CLOINNGCF_009874055_00550, CLOINNGCF_009874055_00780, CLOINNGCF_009874055_08835, CLOINNGCF_009874055_09370, CLOINNGCF_009874055_00395, CLOINNGCF_009874055_17160, CLOINNGCF_009874055_20460, CLOINNGCF_009874055_20465, CLOINNGCF_009874055_20470, CLOINNGCF_009874055_05700, CLOINNGCF_009874055_05715, CLOINNGCF_009874055_01985, CLOINNGCF_009874055_01990, CLOINNGCF_009874055_01995, CLOINNGCF_009874055_02000, CLOINNGCF_009874055_02005